Biosynthesis of unsaturated fatty acids - Agarivorans sp. QJM3NY_29
KEGG pathway agaq01040
Organism: Agarivorans sp. QJM3NY_29 (Prokaryotes > Bacteria > other Gammaproteobacteria > Agarivorans)
The steps and any description are KEGG's general ones. This genome's genes are matched to them by orthology.
Only part of this genome's gene assignments is listed here.
Class: Metabolism > Lipid metabolism

Reactions
  Palmitoyl-CoA => Hexadecanoic acid. Palmitoyl-CoA + H2O <=> CoA + Hexadecanoic acid (R01274, EC 3.1.2.-). Catalysed by acyl-CoA thioesterase: yciA (ACRRS0_03535).
